Novobiocin biosynthesis - Myroides sp. ZB35
KEGG pathway myz00401
Organism: Myroides sp. ZB35 (Prokaryotes > Bacteria > Bacteroidota > Myroides)
Genes are placed on KEGG's reference pathway by orthology. The organism may not use every step.
Only part of this genome's gene assignments is listed here.
Class: Metabolism > Biosynthesis of other secondary metabolites

Reactions
* L-Tyrosine <=> 3-(4-Hydroxyphenyl)pyruvate. L-Tyrosine + 2-Oxoglutarate <=> 3-(4-Hydroxyphenyl)pyruvate + L-Glutamate (R00734, EC 2.6.1.1, 2.6.1.9). Catalysed by aspartate aminotransferase: BK054_07490, BK054_17705; histidinol-phosphate aminotransferase: BK054_04350, BK054_17770.
* Prephenate => 3-(4-Hydroxyphenyl)pyruvate. Prephenate + NAD+ <=> 3-(4-Hydroxyphenyl)pyruvate + CO2 + NADH + H+ (R01728, EC 1.3.1.12). Catalysed by prephenate dehydrogenase: BK054_06675.
